Pentose phosphate pathway in Latilactobacillus curvatus
Subsystem of Latilactobacillus_curvatus_ELA204023_testmultiplegenomes (TheMEMOLab/SalmonMicrobialGenomeAtlas_SMGA), a genome-scale metabolic model of Latilactobacillus curvatus. It holds 14 reactions and 12 genes.

- ATP + 2-deoxy-D-ribose → 2-deoxy-D-ribose 5-phosphate(2-) + ADP + H+ in the cytosol. Deoxyribokinase (EC 2.7.1.15), encoded by Latilactobacillus_curvatus_ELA204023__testmultiplegenomes.RAST.CDS.1135.
- D-Glucose 6-phosphate + NADP+ ⇌ 6-phospho-D-glucono-1,5-lactone + H+ + NADPH in the cytosol. Glucose 6-Phosphate Dehydrogenase (EC 1.1.1.363, 1.1.1.49), encoded by Latilactobacillus_curvatus_ELA204023__testmultiplegenomes.RAST.CDS.460.
- 6-phospho-D-glucono-1,5-lactone + H2O → 6-Phospho-D-gluconate + H+ in the cytosol. 6-Phosphogluconolactonase (EC 3.1.1.31), encoded by Latilactobacillus_curvatus_ELA204023__testmultiplegenomes.RAST.CDS.307.
- 6-Phospho-D-gluconate + NADP+ → CO2 + NADPH + D-ribulose 5-phosphate(2-) in the cytosol. Phosphogluconate Dehydrogenase (EC 1.1.1.351, 1.1.1.44), encoded by (Latilactobacillus_curvatus_ELA204023__testmultiplegenomes.RAST.CDS.408 or Latilactobacillus_curvatus_ELA204023__testmultiplegenomes.RAST.CDS.72) or (Latilactobacillus_curvatus_ELA204023__testmultiplegenomes.RAST.CDS.72 or Latilactobacillus_curvatus_ELA204023__testmultiplegenomes.RAST.CDS.408).
- D-ribulose 5-phosphate(2-) ⇌ D-xylulose 5-phosphate(2-) in the cytosol. Ribulose 5-Phosphate 3-Epimerase (EC 5.1.3.1), encoded by Latilactobacillus_curvatus_ELA204023__testmultiplegenomes.RAST.CDS.1501.
- phosphate + D-xylulose 5-phosphate(2-) → Acetyl phosphate + Glyceraldehyde 3-phosphate + H2O in the cytosol. D-Xylulose 5-phosphate D-glyceraldehyde-3-phosphate-lyase, encoded by Latilactobacillus_curvatus_ELA204023__testmultiplegenomes.RAST.CDS.1071.
- Glyceraldehyde 3-phosphate + Sedoheptulose 7-phosphate ⇌ D-Erythrose 4-phosphate + D-Fructose 6-phosphate in the cytosol. Transaldolase (EC 2.2.1.2), no gene assigned.
- Sedoheptulose 1,7-bisphosphate ⇌ Dihydroxyacetone phosphate + D-Erythrose 4-phosphate in the cytosol. Sedoheptulose 1,7-bisphosphate D-glyceraldehyde-3-phosphate-lyase (EC 4.1.2, 4.1.2.13), encoded by Latilactobacillus_curvatus_ELA204023__testmultiplegenomes.RAST.CDS.1585.
- alpha-D-Ribose 5-phosphate ⇌ D-ribulose 5-phosphate(2-) in the cytosol. Ribose-5-Phosphate Isomerase (EC 5.3.1.6), encoded by Latilactobacillus_curvatus_ELA204023__testmultiplegenomes.RAST.CDS.428.
- 6-Phospho-D-gluconate + NAD+ → CO2 + NADH + D-ribulose 5-phosphate(2-) in the cytosol. phosphogluconate dehydrogenase, NAD-dependent, encoded by Latilactobacillus_curvatus_ELA204023__testmultiplegenomes.RAST.CDS.408 or Latilactobacillus_curvatus_ELA204023__testmultiplegenomes.RAST.CDS.72.
- ATP + D-gluconate → 6-Phospho-D-gluconate + ADP + H+ in the cytosol. gluconokinase (EC 2.7.1.12), encoded by Latilactobacillus_curvatus_ELA204023__testmultiplegenomes.RAST.CDS.409.
- ATP + Sedoheptulose 7-phosphate → ADP + H+ + Sedoheptulose 1,7-bisphosphate in the cytosol. ATPSedoheptulose 7-phosphate 1-phosphotransferase (EC 2.7.1, 2.7.1.11), encoded by Latilactobacillus_curvatus_ELA204023__testmultiplegenomes.RAST.CDS.196.
- ATP + D-ribose → ADP + H+ + alpha-D-Ribose 5-phosphate in the cytosol. Ribokinase (EC 2.7.1.15), encoded by Latilactobacillus_curvatus_ELA204023__testmultiplegenomes.RAST.CDS.1135.
- ATP + alpha-D-Ribose 5-phosphate ⇌ AMP + H+ + 5-Phospho-alpha-D-ribose 1-diphosphate in the cytosol. Phosphoribosylpyrophosphate Synthetase (EC 2.7.6.1), encoded by Latilactobacillus_curvatus_ELA204023__testmultiplegenomes.RAST.CDS.579.